One subsystem of Escherichia_7 (cgj-tang/MAMBO_MCMC_run), a genome-scale metabolic model of Escherichia coli B088: 6 reactions and 10 genes.
The model file names no subsystems; reactions are grouped by the subsystem or pathway that their identifiers have in BiGG, VMH, KEGG or MetaCyc, so a group may be only a fragment of its pathway.

1. ATP:acetate phosphotransferase, EC 2.7.2.1, 2.7.2.15
   ATP + Acetate <-> ADP + Acetylphosphate  (cytosol_0)
   Genes: ((fig|550672.3.peg.2708) or (fig|550672.3.peg.2011)) or (fig|550672.3.peg.2708)

2. acetyl CoA phosphate acetyltransferase, EC 2.3.1.8
   Phosphate + Acetyl-CoA <-> CoA + Acetylphosphate  (cytosol_0)
   Genes: fig|550672.3.peg.2012

3. acetyl phosphate sulfite S acetyltransferase acyl phosphate hydrolysing 2 oxoethyl forming, EC 2.3.3.15
   Phosphate + Sulfoacetaldehyde <-> Sulfite + Acetylphosphate  (cytosol_0)
   Genes: fig|550672.3.peg.351

4. L-arginine:taurine amidinotransferase, EC 2.1.4.1
   L-Arginine + Taurine <-> Ornithine + Taurocyamine  (cytosol_0)
   Genes: (fig|550672.3.peg.2182) or (fig|550672.3.peg.4030) or (fig|550672.3.peg.1097) or (fig|550672.3.peg.4279)

5. Taurine:2-oxoglutarate aminotransferase, EC 2.6.1.55
   2-Oxoglutarate + Taurine <-> L-Glutamate + Sulfoacetaldehyde  (cytosol_0)
   Genes: fig|550672.3.peg.3862

6. Taurine, 2-oxoglutarate:O2 oxidoreductase (sulfite-forming), EC 1.14.11.17
   O2 + 2-Oxoglutarate + Taurine -> CO2 + Succinate + Sulfite + Aminoacetaldehyde  (cytosol_0)
   Genes: fig|550672.3.peg.383

Subsystem: Taurine and hypotaurine metabolism